One subsystem of AGORA2 Cutibacterium acnes HL059PA1, a genome-scale metabolic model of Cutibacterium acnes HL059PA1, version 2.01: 11 reactions and 19 genes.

reaction | equation | compartment | EC | gene rule | PMID
2-Hydroxybutyrate:NAD+ Oxidoreductase | 2-Hydroxybutyrate + Nicotinamide adenine dinucleotide <-> 2-Oxobutanoate + proton + Nicotinamide adenine dinucleotide - reduced | cytosol | 1.1.1.27 | HMPREF9589_RS04230 or WP_002515491.1 or HMPREF9589_RS01440 or HMPREF9589_RS05435 | -
Acetoacetyl Coenzyme A:Acetate Coa-Transferase | Acetoacetate + ATP + Coenzyme A -> Acetoacetyl-CoA + AMP + Diphosphate | cytosol | 6.2.1.16 | (HMPREF9589_RS09625 or HMPREF9589_RS12870 or HMPREF9589_RS10760 or HMPREF9589_RS12865) and unknown gene | -
ATP:branched-chain-fatty-acid 1-phosphotransferase | ATP + proton + Isobutyrate, 2-Methylpropanoate <-> 2-Methylpropanoyl phosphate + ADP | cytosol | - | WP_002514581.1 | -
Methylmalonyl-CoA mutase | Succinyl-CoA <-> (R)-methylmalonyl-CoA(5-) | cytosol | 5.4.99.2 | WP_002515157.1 or HMPREF9589_RS01065 | -
methylmalonyl-CoA epimerase | (R)-methylmalonyl-CoA(5-) <-> (S)-methylmalonyl-CoA(5-) | cytosol | 5.1.99.1 | WP_002513611.1 | -
S 2 Methyl 3 oxopropanoyl CoA pyruvate carboxyltransferase | (S)-methylmalonyl-CoA(5-) + Pyruvate <-> Oxaloacetate + Propanoyl-CoA | cytosol | - | HMPREF9589_RS05955 or WP_002517819.1 | -
Malonyl CoA pyruvate carboxytransferase | Malonyl-CoA + Pyruvate <-> Acetyl-CoA + Oxaloacetate | cytosol | - | WP_002517819.1 or HMPREF9589_RS05955 | -
Phosphate acetyltransferase | hydrogenphosphate + Propanoyl-CoA -> Coenzyme A + Propanoyl phosphate | cytosol | 2.3.1.8 | - | -
Propionate kinase | ADP + Propanoyl phosphate <-> ATP + Propionate | cytosol | 2.7.2.1 | - | -
Acetate Coenzyme A Ligase (ADP-Forming) | ATP + Coenzyme A + Propionate -> ADP + hydrogenphosphate + Propanoyl-CoA | cytosol | 6.2.1.13 | (HMPREF9589_RS12295 or HMPREF9589_RS05540 or HMPREF9589_RS05545) and unknown gene | -
3-Oxopropanoate:NADP+ oxidoreductase (decarboxylating, CoA-acetylating) | Coenzyme A + 3-oxopropanoate + Nicotinamide adenine dinucleotide phosphate <-> proton + Malonyl-CoA + Nicotinamide adenine dinucleotide phosphate - reduced | cytosol | - | HMPREF9589_RS02790 or WP_002517116.1 | -

Genes: HMPREF9589_RS04230, WP_002515491.1, HMPREF9589_RS01440, HMPREF9589_RS05435, HMPREF9589_RS09625, HMPREF9589_RS12870, HMPREF9589_RS10760, HMPREF9589_RS12865, HMPREF9589_RS12295, HMPREF9589_RS05540, HMPREF9589_RS05545, WP_002514581.1, WP_002517819.1, HMPREF9589_RS05955, WP_002513611.1, WP_002515157.1, HMPREF9589_RS01065, HMPREF9589_RS02790, WP_002517116.1

Subsystem: Propanoate metabolism